Microbial metabolism in diverse environments - Acidihalobacter prosperus (part 1 of 2)
KEGG pathway aprs01120
Organism: Acidihalobacter prosperus (Prokaryotes > Bacteria > other Gammaproteobacteria > Acidihalobacter)
Projected from a reference pathway through KEGG orthologs, so not all of it need apply to this organism.
Class: Pathway map

## Ectoine biosynthesis, aspartate => ectoine (module M00033, complete in this genome)
Step 1: L-Aspartate <=> 4-Phospho-L-aspartate. ATP + L-Aspartate <=> ADP + 4-Phospho-L-aspartate (R00480, EC 2.7.2.4). Catalysed by aspartate kinase: BI364_13365.
Step 2: 4-Phospho-L-aspartate <=> L-Aspartate 4-semialdehyde. L-Aspartate 4-semialdehyde + Orthophosphate + NADP+ <=> 4-Phospho-L-aspartate + NADPH + H+ (R02291, EC 1.2.1.11). Catalysed by aspartate-semialdehyde dehydrogenase: BI364_05405, BI364_05410.
Step 3: L-Aspartate 4-semialdehyde <=> L-2,4-Diaminobutanoate. L-Glutamate + L-Aspartate 4-semialdehyde <=> 2-Oxoglutarate + L-2,4-Diaminobutanoate (R06977, EC 2.6.1.76). Catalysed by diaminobutyrate-2-oxoglutarate transaminase: BI364_14135; L-2,4-diaminobutyrate transaminase: BI364_02925.
Step 4: L-2,4-Diaminobutanoate <=> N(gamma)-Acetyldiaminobutyrate. L-2,4-Diaminobutanoate + Acetyl-CoA <=> N(gamma)-Acetyldiaminobutyrate + CoA (R06978, EC 2.3.1.178). Catalysed by L-2,4-diaminobutyric acid acetyltransferase: BI364_14140.
Step 5: N(gamma)-Acetyldiaminobutyrate <=> Ectoine. N(gamma)-Acetyldiaminobutyrate <=> H2O + Ectoine (R06979, EC 4.2.1.108). Catalysed by L-ectoine synthase: ectC (BI364_14130).

## Pentose phosphate pathway, non-oxidative phase, fructose-6P => ribose-5P (module M00007, complete in this genome)
Step 1: D-Fructose 6-phosphate + D-Glyceraldehyde 3-phosphate <=> D-Erythrose 4-phosphate + D-Xylulose 5-phosphate (R01067, EC 2.2.1.1). Catalysed by transketolase: BI364_01455, BI364_08990.
Step 2: D-Erythrose 4-phosphate + D-Fructose 6-phosphate <=> Sedoheptulose 7-phosphate + D-Glyceraldehyde 3-phosphate. Sedoheptulose 7-phosphate + D-Glyceraldehyde 3-phosphate <=> D-Erythrose 4-phosphate + D-Fructose 6-phosphate (R08575, EC 2.2.1.2). Catalysed by transaldolase: BI364_09005, BI364_13315.
Step 3: Sedoheptulose 7-phosphate + D-Glyceraldehyde 3-phosphate <=> D-Ribose 5-phosphate + D-Xylulose 5-phosphate (R01641, EC 2.2.1.1). Catalysed by transketolase: BI364_01455, BI364_08990.
Step 4: D-Xylulose 5-phosphate <=> D-Ribulose 5-phosphate. D-Ribulose 5-phosphate <=> D-Xylulose 5-phosphate (R01529, EC 5.1.3.1). Catalysed by ribulose-phosphate 3-epimerase: BI364_01630.
Step 5: D-Ribulose 5-phosphate <=> D-Ribose 5-phosphate. D-Ribose 5-phosphate <=> D-Ribulose 5-phosphate (R01056, EC 5.3.1.6). Catalysed by ribose 5-phosphate isomerase A: BI364_01725.

## Assimilatory sulfate reduction, sulfate => H2S (module M00176, complete in this genome)
Step 1: Sulfate <=> Adenylyl sulfate. ATP + Sulfate <=> Diphosphate + Adenylyl sulfate (R00529, EC 2.7.7.4). Catalysed by bifunctional enzyme CysN/CysC: BI364_07475; sulfate adenylyltransferase subunit 2: BI364_07470; sulfate adenylyltransferase: BI364_05155, BI364_05185.
Step 2: Adenylyl sulfate <=> 3'-Phosphoadenylyl sulfate. ATP + Adenylyl sulfate <=> ADP + 3'-Phosphoadenylyl sulfate (R00509, EC 2.7.1.25). Catalysed by bifunctional enzyme CysN/CysC: BI364_07475.
Step 3: 3'-Phosphoadenylyl sulfate <=> Sulfite. Thioredoxin + 3'-Phosphoadenylyl sulfate <=> Thioredoxin disulfide + Sulfite + Adenosine 3',5'-bisphosphate (R02021, EC 1.8.4.8). Catalysed by phosphoadenosine phosphosulfate reductase: BI364_05130, BI364_07445.
Step 4: Sulfite <=> Hydrogen sulfide. Hydrogen sulfide + 3 NADP+ + 3 H2O <=> Sulfite + 3 NADPH + 3 H+ (R00858, EC 1.8.1.2). Catalysed by sulfite reductase (NADPH) flavoprotein alpha-component: BI364_05135; sulfite reductase (NADPH) hemoprotein beta-component: BI364_05140, BI364_07455.

## Ectoine degradation, ectoine => aspartate (module M00919, complete in this genome)
Step 1: Ectoine <=> N(alpha)-Acetyl-L-2,4-diaminobutyrate. Ectoine + H2O <=> N(alpha)-Acetyl-L-2,4-diaminobutyrate (R09800, EC 3.5.4.44). Catalysed by ectoine hydrolase: BI364_02940.
Step 2: N(alpha)-Acetyl-L-2,4-diaminobutyrate <=> L-2,4-Diaminobutanoate. N(alpha)-Acetyl-L-2,4-diaminobutyrate + H2O <=> L-2,4-Diaminobutanoate + Acetate (R09801, EC 3.5.1.125). Catalysed by N2-acetyl-L-2,4-diaminobutanoate deacetylase: BI364_02915.
Step 3: L-2,4-Diaminobutanoate <=> L-Aspartate 4-semialdehyde. Reaction R06977 (BI364_14135, BI364_02925), as in step 3 of module M00033.
Step 4: L-Aspartate 4-semialdehyde <=> L-Aspartate. Reaction R09805. No gene is listed for this step.

## CAM (Crassulacean acid metabolism), dark (module M00168, complete in this genome)
Step 1: Phosphoenolpyruvate + CO2 <=> Oxaloacetate. Orthophosphate + Oxaloacetate <=> H2O + Phosphoenolpyruvate + CO2 (R00345, EC 4.1.1.31). Catalysed by phosphoenolpyruvate carboxylase: BI364_04520.
Step 2: Oxaloacetate <=> (S)-Malate. (S)-Malate + NAD+ <=> Oxaloacetate + NADH + H+ (R00342, EC 1.1.1.37). Catalysed by malate dehydrogenase: BI364_06555.

## Pentose phosphate pathway (Pentose phosphate cycle) (module M00004, partly present)
Step 1: beta-D-Glucose 6-phosphate <=> D-Glucono-1,5-lactone 6-phosphate. beta-D-Glucose 6-phosphate + NADP+ <=> D-Glucono-1,5-lactone 6-phosphate + NADPH + H+ (R02736, EC 1.1.1.363, 1.1.1.49). Catalysed by glucose-6-phosphate 1-dehydrogenase: BI364_04530, BI364_09015, BI364_10310. Alternatively: beta-D-Glucose 6-phosphate + NAD+ <=> D-Glucono-1,5-lactone 6-phosphate + NADH + H+ (R10907, EC 1.1.1.363). Catalysed by glucose-6-phosphate 1-dehydrogenase: BI364_04530, BI364_09015, BI364_10310.
Step 2: D-Glucono-1,5-lactone 6-phosphate <=> 6-Phospho-D-gluconate. Reaction R02035. No gene is listed for this step.
Step 3: 6-Phospho-D-gluconate <=> D-Ribulose 5-phosphate. 6-Phospho-D-gluconate + NADP+ <=> D-Ribulose 5-phosphate + CO2 + NADPH + H+ (R01528, EC 1.1.1.44). Catalysed by 6-phosphogluconate dehydrogenase: BI364_08000, BI364_09020. Alternatively: 6-Phospho-D-gluconate + NAD+ <=> D-Ribulose 5-phosphate + CO2 + NADH + H+ (R10221, EC 1.1.1.343). Catalysed by 6-phosphogluconate dehydrogenase: BI364_08000, BI364_09020.
Step 4: D-Ribulose 5-phosphate <=> D-Xylulose 5-phosphate. Reaction R01529 (BI364_01630), as in step 4 of module M00007.
Step 5: From the product of step 3: D-Ribulose 5-phosphate <=> D-Ribose 5-phosphate. Reaction R01056 (BI364_01725), as in step 5 of module M00007.
Step 6: D-Ribose 5-phosphate + D-Xylulose 5-phosphate <=> Sedoheptulose 7-phosphate + D-Glyceraldehyde 3-phosphate. Reaction R01641 (BI364_01455, BI364_08990), as in step 3 of module M00007.
Step 7: Sedoheptulose 7-phosphate + D-Glyceraldehyde 3-phosphate <=> D-Erythrose 4-phosphate + D-Fructose 6-phosphate. Reaction R08575 (BI364_09005, BI364_13315), as in step 2 of module M00007.
Step 8: D-Erythrose 4-phosphate + D-Xylulose 5-phosphate <=> D-Fructose 6-phosphate + D-Glyceraldehyde 3-phosphate. Reaction R01067 (BI364_01455, BI364_08990), as in step 1 of module M00007.
Step 9: D-Fructose 6-phosphate <=> alpha-D-Glucose 6-phosphate. alpha-D-Glucose 6-phosphate <=> D-Fructose 6-phosphate (R13199, EC 5.3.1.9). Catalysed by glucose-6-phosphate isomerase: BI364_04535, BI364_09000.
Step 10: alpha-D-Glucose 6-phosphate <=> beta-D-Glucose 6-phosphate (R02739, EC 5.3.1.9). Catalysed by glucose-6-phosphate isomerase: BI364_04535, BI364_09000.

## Reductive pentose phosphate cycle (Calvin cycle) (module M00165, partly present)
Step 1: CO2 + D-Ribulose 1,5-bisphosphate <=> 3-Phospho-D-glycerate. D-Ribulose 1,5-bisphosphate + CO2 + H2O <=> 2 3-Phospho-D-glycerate (R00024, EC 4.1.1.39). Catalysed by ribulose-bisphosphate carboxylase large chain: BI364_01505, BI364_04955; ribulose-bisphosphate carboxylase small chain: BI364_01510.
Step 2: 3-Phospho-D-glycerate <=> 3-Phospho-D-glyceroyl phosphate. Reaction R01512. No gene is listed for this step.
Step 3: 3-Phospho-D-glyceroyl phosphate <=> D-Glyceraldehyde 3-phosphate. D-Glyceraldehyde 3-phosphate + Orthophosphate + NAD+ <=> 3-Phospho-D-glyceroyl phosphate + NADH + H+ (R01061, EC 1.2.1.12). Catalysed by glyceraldehyde 3-phosphate dehydrogenase (phosphorylating): BI364_01460.
Step 4: D-Glyceraldehyde 3-phosphate <=> Glycerone phosphate (R01015, EC 5.3.1.1). Catalysed by triosephosphate isomerase (TIM): BI364_05745.
Step 5: D-Glyceraldehyde 3-phosphate + Glycerone phosphate <=> D-Fructose 1,6-bisphosphate. D-Fructose 1,6-bisphosphate <=> Glycerone phosphate + D-Glyceraldehyde 3-phosphate (R01068, EC 4.1.2.13). Catalysed by fructose-bisphosphate aldolase, class II: BI364_01475, BI364_07660.
Step 6: D-Fructose 1,6-bisphosphate <=> D-Fructose 6-phosphate. D-Fructose 1,6-bisphosphate + H2O <=> D-Fructose 6-phosphate + Orthophosphate (R00762, EC 3.1.3.11). Catalysed by fructose-1,6-bisphosphatase I: BI364_16550.
Step 7: D-Fructose 6-phosphate + D-Glyceraldehyde 3-phosphate <=> D-Erythrose 4-phosphate + D-Xylulose 5-phosphate. Reaction R01067 (BI364_01455, BI364_08990), as in step 1 of module M00007.
Step 8: D-Erythrose 4-phosphate + Glycerone phosphate <=> Sedoheptulose 1,7-bisphosphate. Sedoheptulose 1,7-bisphosphate <=> Glycerone phosphate + D-Erythrose 4-phosphate (R01829, EC 4.1.2.13). Catalysed by fructose-bisphosphate aldolase, class II: BI364_01475, BI364_07660.
Step 9: From the product of step 7: D-Erythrose 4-phosphate + D-Fructose 6-phosphate <=> Sedoheptulose 7-phosphate + D-Glyceraldehyde 3-phosphate. Reaction R08575 (BI364_09005, BI364_13315), as in step 2 of module M00007.
Step 10: From the product of step 8: Sedoheptulose 1,7-bisphosphate <=> Sedoheptulose 7-phosphate. Reaction R01845. No gene is listed for this step.
Step 11: Sedoheptulose 7-phosphate + D-Glyceraldehyde 3-phosphate <=> D-Ribose 5-phosphate + D-Xylulose 5-phosphate. Reaction R01641 (BI364_01455, BI364_08990), as in step 3 of module M00007.
Step 12: D-Ribose 5-phosphate <=> D-Ribulose 5-phosphate. Reaction R01056 (BI364_01725), as in step 5 of module M00007.
Step 13: From the product of step 11: D-Xylulose 5-phosphate <=> D-Ribulose 5-phosphate. Reaction R01529 (BI364_01630), as in step 4 of module M00007.
Step 14: D-Ribulose 5-phosphate <=> D-Ribulose 1,5-bisphosphate. Reaction R01523. No gene is listed for this step.

## Reductive citrate cycle (Arnon-Buchanan cycle) (module M00173, partly present)
Step 1: Acetyl-CoA <=> Pyruvate. Reaction R01196 or R10866. No gene is listed for this step.
Step 2: Pyruvate <=> Phosphoenolpyruvate. ATP + Pyruvate + H2O <=> AMP + Phosphoenolpyruvate + Orthophosphate (R00199, EC 2.7.9.2). Catalysed by pyruvate, water dikinase: BI364_16770.
Step 3: Phosphoenolpyruvate <=> Oxaloacetate. Reaction R00345 (BI364_04520), as in step 1 of module M00168.
Alternative to steps 2-3: Pyruvate <=> Oxaloacetate. ATP + Pyruvate + HCO3- <=> ADP + Orthophosphate + Oxaloacetate (R00344, EC 6.4.1.1). Catalysed by pyruvate carboxylase subunit A: BI364_08470; pyruvate carboxylase subunit B: BI364_08465.
Step 4: Oxaloacetate <=> (S)-Malate. Reaction R00342 (BI364_06555), as in step 2 of module M00168.
Step 5: (S)-Malate <=> Fumarate. (S)-Malate <=> Fumarate + H2O (R01082, EC 4.2.1.2). Catalysed by fumarate hydratase subunit alpha: BI364_08740; fumarate hydratase, class II: aspA (BI364_09245).
Step 6: Fumarate <=> Succinate. Quinone + Succinate <=> Hydroquinone + Fumarate (R02164, EC 1.3.5.1). Catalysed by succinate dehydrogenase flavoprotein subunit: BI364_09340; succinate dehydrogenase iron-sulfur subunit: BI364_09335; succinate dehydrogenase cytochrome b subunit: BI364_09350; succinate dehydrogenase membrane anchor subunit: BI364_09345; succinate dehydrogenase flavoprotein subunit: BI364_08730; succinate dehydrogenase iron-sulfur subunit: BI364_08770; succinate dehydrogenase subunit C: BI364_08765; succinate dehydrogenase subunit D: BI364_08760.
Step 7: Succinate <=> Succinyl-CoA. ATP + Succinate + CoA <=> ADP + Orthophosphate + Succinyl-CoA (R00405, EC 6.2.1.5). Catalysed by succinyl-CoA synthetase alpha subunit: BI364_14370; succinyl-CoA synthetase beta subunit: BI364_14375.
Step 8: Succinyl-CoA <=> 2-Oxoglutarate. Reaction R01197. No gene is listed for this step.
Step 9: 2-Oxoglutarate <=> Isocitrate. Isocitrate + NADP+ <=> 2-Oxoglutarate + CO2 + NADPH + H+ (R00267, EC 1.1.1.42). Catalysed by isocitrate dehydrogenase: BI364_09165.
Step 10: Isocitrate <=> cis-Aconitate. Isocitrate <=> cis-Aconitate + H2O (R01900, EC 4.2.1.3). Catalysed by aconitate hydratase: BI364_09185.
Step 11: cis-Aconitate <=> Citrate. Citrate <=> cis-Aconitate + H2O (R01325, EC 4.2.1.3). Catalysed by aconitate hydratase: BI364_09185.
Step 12: Citrate <=> (3S)-Citryl-CoA. Reaction R01322. No gene is listed for this step.
Step 13: (3S)-Citryl-CoA <=> Oxaloacetate + Acetyl-CoA. Reaction R00354. No gene is listed for this step.

## Formaldehyde assimilation, serine pathway (module M00346, partly present)
Step 1: Glycine <=> L-Serine. 5,10-Methylenetetrahydrofolate + Glycine + H2O <=> Tetrahydrofolate + L-Serine (R00945, EC 2.1.2.1). Catalysed by glycine hydroxymethyltransferase: glyA (BI364_04135).
Step 2: L-Serine <=> Hydroxypyruvate. L-Serine + Glyoxylate <=> Hydroxypyruvate + Glycine (R00588, EC 2.6.1.45). Catalysed by alanine-glyoxylate transaminase / serine-glyoxylate transaminase / serine-pyruvate transaminase: BI364_10600.
Step 3: Hydroxypyruvate <=> D-Glycerate. D-Glycerate + NAD+ <=> Hydroxypyruvate + NADH + H+ (R01388, EC 1.1.1.29). Catalysed by glycerate dehydrogenase: BI364_09195.
Step 4: D-Glycerate <=> 2-Phospho-D-glycerate. D-Glycerate + ATP <=> 2-Phospho-D-glycerate + ADP (R08572, EC 2.7.1.165). Catalysed by glycerate 2-kinase: BI364_05485.
Step 5: 2-Phospho-D-glycerate <=> Phosphoenolpyruvate. 2-Phospho-D-glycerate <=> Phosphoenolpyruvate + H2O (R00658, EC 4.2.1.11). Catalysed by enolase 1/2/3: BI364_09750.
Step 6: Phosphoenolpyruvate <=> Oxaloacetate. Reaction R00345 (BI364_04520), as in step 1 of module M00168.
Step 7: Oxaloacetate <=> (S)-Malate. Reaction R00342 (BI364_06555), as in step 2 of module M00168.
Step 8: (S)-Malate <=> L-Malyl-CoA. Reaction R01256. No gene is listed for this step.
Step 9: L-Malyl-CoA <=> Glyoxylate. Reaction R00473. No gene is listed for this step.
Step 10: Glyoxylate <=> Glycine. Reaction R00588 (BI364_10600), as in step 2 of module M00346.

## Assimilatory nitrate reduction, nitrate => ammonia (module M00531, partly present)
Step 1: Nitrate <=> Nitrite. Nitrite + Acceptor + H2O <=> Nitrate + Reduced acceptor (R00798, EC 1.7.99.-). Catalysed by nitrate reductase / nitrite oxidoreductase, alpha subunit: BI364_05035; nitrate reductase / nitrite oxidoreductase, beta subunit: BI364_05030; nitrate reductase gamma subunit: BI364_05020.
Step 2: Nitrite <=> Ammonia. Ammonia + 3 NAD+ + 2 H2O <=> Nitrite + 3 NADH + 3 H+ (R00787, EC 1.7.1.4). Catalysed by nitrite reductase [NAD(P)H] small subunit: BI364_05265; nitrite reductase [NAD(P)H] large subunit: BI364_05260, BI364_15200. Alternatively: Ammonia + 3 NADP+ + 2 H2O <=> Nitrite + 3 NADPH + 3 H+ (R00789, EC 1.7.1.4). Catalysed by nitrite reductase [NAD(P)H] small subunit: BI364_05265; nitrite reductase [NAD(P)H] large subunit: BI364_05260, BI364_15200.

## Further reactions
Acetyl-CoA <=> Malonyl-CoA. ATP + Acetyl-CoA + HCO3- <=> ADP + Orthophosphate + Malonyl-CoA (R00742, EC 6.4.1.2). Catalysed by acetyl-CoA carboxylase, biotin carboxylase subunit: BI364_02535; acetyl-CoA carboxylase carboxyl transferase subunit alpha: BI364_09775; acetyl-CoA carboxylase carboxyl transferase subunit beta: BI364_05440; acetyl-CoA carboxylase biotin carboxyl carrier protein: BI364_02540.
Propenoyl-CoA <=> Propanoyl-CoA. Propanoyl-CoA + NADP+ <=> Propenoyl-CoA + NADPH + H+ (R00919, EC 1.3.1.-). Catalysed by acrylyl-CoA reductase (NADPH): BI364_16895.
Acetoacetyl-CoA <=> Acetyl-CoA. 2 Acetyl-CoA <=> CoA + Acetoacetyl-CoA (R00238, EC 2.3.1.9). Catalysed by acetyl-CoA C-acetyltransferase: BI364_06195.
Oxaloacetate + Acetyl-CoA <=> Citrate. Citrate + CoA <=> Acetyl-CoA + H2O + Oxaloacetate (R00351, EC 2.3.3.1). Catalysed by citrate synthase: BI364_10865.
Isocitrate <=> Oxalosuccinate. Isocitrate + NADP+ <=> Oxalosuccinate + NADPH + H+ (R01899, EC 1.1.1.42). Catalysed by isocitrate dehydrogenase: BI364_09165.
Oxalosuccinate <=> 2-Oxoglutarate. Oxalosuccinate <=> 2-Oxoglutarate + CO2 (R00268, EC 1.1.1.42). Catalysed by isocitrate dehydrogenase: BI364_09165.
2-Oxoglutarate <=> L-Glutamate. L-Glutamate + NADP+ + H2O <=> 2-Oxoglutarate + Ammonia + NADPH + H+ (R00248, EC 1.4.1.13). Catalysed by glutamate synthase (NADPH) large chain: BI364_00910; glutamate synthase (NADPH) small chain: BI364_00980.
5-Oxopentanoate <=> Glutarate. 5-Oxopentanoate + NAD+ + H2O <=> Glutarate + NADH + H+ (R02401, EC 1.2.1.20). Catalysed by succinate-semialdehyde dehydrogenase / glutarate-semialdehyde dehydrogenase: BI364_02920, BI364_03105.
L-Lysine <=> D-Lysine (R00460, EC 5.1.1.10). Catalysed by amino-acid racemase: BI364_10945.
Coenzyme M 7-mercaptoheptanoylthreonine-phosphate heterodisulfide <=> Coenzyme B + Coenzyme M. Coenzyme B + Coenzyme M + 2 Oxidized ferredoxin <=> Coenzyme M 7-mercaptoheptanoylthreonine-phosphate heterodisulfide + 2 Reduced ferredoxin + 2 H+ (R11931, EC 1.8.7.3). Catalysed by heterodisulfide reductase subunit A2: BI364_13805; heterodisulfide reductase subunit B2: BI364_13790, BI364_13810; heterodisulfide reductase subunit C2: BI364_13795, BI364_13815.
Coenzyme M 7-mercaptoheptanoylthreonine-phosphate heterodisulfide <=> Coenzyme B + Coenzyme M. Coenzyme B + Coenzyme M + 2 Coenzyme F420 + 2 Reduced ferredoxin + 2 H+ <=> Coenzyme M 7-mercaptoheptanoylthreonine-phosphate heterodisulfide + 2 Reduced coenzyme F420 + 2 Oxidized ferredoxin (R11928, EC 1.8.98.4). Catalysed by heterodisulfide reductase subunit A2: BI364_13805; heterodisulfide reductase subunit B2: BI364_13790, BI364_13810; heterodisulfide reductase subunit C2: BI364_13795, BI364_13815.
Coenzyme M 7-mercaptoheptanoylthreonine-phosphate heterodisulfide <=> Coenzyme B + Coenzyme M. Coenzyme B + Coenzyme M + 2 Reduced ferredoxin + 2 H+ <=> Coenzyme M 7-mercaptoheptanoylthreonine-phosphate heterodisulfide + 2 Oxidized ferredoxin + 2 Hydrogen (R11943, EC 1.8.98.5). Catalysed by heterodisulfide reductase subunit A2: BI364_13805; heterodisulfide reductase subunit B2: BI364_13790, BI364_13810; heterodisulfide reductase subunit C2: BI364_13795, BI364_13815.
Coenzyme M 7-mercaptoheptanoylthreonine-phosphate heterodisulfide <=> Coenzyme B + Coenzyme M. Coenzyme B + Coenzyme M + 2 Reduced ferredoxin + 2 CO2 + 2 H+ <=> Coenzyme M 7-mercaptoheptanoylthreonine-phosphate heterodisulfide + 2 Oxidized ferredoxin + 2 Formate (R11944, EC 1.8.98.6). Catalysed by heterodisulfide reductase subunit A2: BI364_13805; heterodisulfide reductase subunit B2: BI364_13790, BI364_13810; heterodisulfide reductase subunit C2: BI364_13795, BI364_13815.
Acetate <=> Acetyl-CoA. ATP + Acetate + CoA <=> AMP + Diphosphate + Acetyl-CoA (R00235, EC 6.2.1.1). Catalysed by acetyl-CoA synthetase: BI364_06695.
10-Formyltetrahydrofolate <=> 5,10-Methenyltetrahydrofolate. 5,10-Methenyltetrahydrofolate + H2O <=> 10-Formyltetrahydrofolate + H+ (R01655, EC 3.5.4.9). Catalysed by methylenetetrahydrofolate dehydrogenase (NADP+) / methenyltetrahydrofolate cyclohydrolase: BI364_05520.
5,10-Methenyltetrahydrofolate <=> 5,10-Methylenetetrahydrofolate. 5,10-Methylenetetrahydrofolate + NADP+ <=> 5,10-Methenyltetrahydrofolate + NADPH (R01220, EC 1.5.1.5). Catalysed by methylenetetrahydrofolate dehydrogenase (NADP+) / methenyltetrahydrofolate cyclohydrolase: BI364_05520.
5,10-Methylenetetrahydrofolate <=> 5-Methyltetrahydrofolate. 5-Methyltetrahydrofolate + NAD+ <=> 5,10-Methylenetetrahydrofolate + NADH + H+ (R07168, EC 1.5.1.54). Catalysed by methylenetetrahydrofolate reductase (NADH): BI364_01440.
(2R)-3-Sulfolactate <=> 3-Sulfopyruvate. (2R)-3-Sulfolactate + NAD+ <=> 3-Sulfopyruvate + NADH + H+ (R07136, EC 1.1.1.37). Catalysed by malate dehydrogenase: BI364_06555.
3-Oxopropanoate <=> Acetyl-CoA. 3-Oxopropanoate + CoA + NAD+ <=> Acetyl-CoA + CO2 + NADH + H+ (R00705, EC 1.2.1.18, 1.2.1.27). Catalysed by malonate-semialdehyde dehydrogenase (acetylating) / methylmalonate-semialdehyde dehydrogenase: BI364_04865.
3-Oxopropanoate <=> Acetyl-CoA. 3-Oxopropanoate + CoA + NADP+ <=> Acetyl-CoA + CO2 + NADPH + H+ (R00706, EC 1.2.1.18). Catalysed by malonate-semialdehyde dehydrogenase (acetylating) / methylmalonate-semialdehyde dehydrogenase: BI364_04865.
D-Fructose 6-phosphate <=> D-Fructose 1,6-bisphosphate. ATP + D-Fructose 6-phosphate <=> ADP + D-Fructose 1,6-bisphosphate (R00756, EC 2.7.1.11). Catalysed by 6-phosphofructokinase 2: BI364_06640; ATP-dependent phosphofructokinase / diphosphate-dependent phosphofructokinase: BI364_16545.
(S)-Malate <=> Pyruvate + CO2. (S)-Malate + NADP+ <=> Pyruvate + CO2 + NADPH + H+ (R00216, EC 1.1.1.40). Catalysed by malate dehydrogenase (oxaloacetate-decarboxylating)(NADP+): BI364_00245.
2-Oxo-2,3-dihydrofuran-5-acetate <=> 3-Oxoadipate. 2-Oxo-2,3-dihydrofuran-5-acetate + H2O <=> 3-Oxoadipate (R02991, EC 3.1.1.24). Catalysed by 3-oxoadipate enol-lactonase: BI364_07790.
3-(Methylthio)acryloyl-CoA <=> Methanethiol + Acetaldehyde. 3-(Methylthio)acryloyl-CoA + 2 H2O <=> Acetaldehyde + Methanethiol + CoA + CO2 (R10936, EC 4.2.1.155). Catalysed by (methylthio)acryloyl-CoA hydratase: BI364_09690.
Nitrate <=> Nitrite. Nitrate + Hydroquinone <=> Nitrite + Quinone + H2O (R09497, EC 1.7.5.1). Catalysed by nitrate reductase / nitrite oxidoreductase, alpha subunit: BI364_05035; nitrate reductase / nitrite oxidoreductase, beta subunit: BI364_05030; nitrate reductase gamma subunit: BI364_05020.
Thiosulfate <=> Tetrathionate. 2 Thiosulfate + Decylubiquinone <=> Tetrathionate + Decylubiquinol (R07177, EC 1.8.5.2). Catalysed by thiosulfate dehydrogenase (quinone): BI364_10470.
